L-lysine biosynthesis I in Lactobacillus johnsonii ATCC 33200
Subsystem of Generated by homology with MetaCyc database (JunGeng/Microbiota-D3), a genome-scale metabolic model of Lactobacillus johnsonii ATCC 33200. It holds 5 reactions and 5 genes.

1. 4-hydroxy-tetrahydrodipicolinate synthase, EC 4.3.3.7
   L-aspartate 4-semialdehyde + pyruvate → (2S,4S)-4-hydroxy-2,3,4,5-tetrahydrodipicolinate + H+ + H2O  (system)
   Genes: WP_004894674.1
   Evidence: PMID 20503968

2. 4-hydroxy-tetrahydrodipicolinate reductase, EC 1.17.1.8
   (2S,4S)-4-hydroxy-2,3,4,5-tetrahydrodipicolinate + NADH-P-OR-NOP + H+ → (S)-2,3,4,5-tetrahydrodipicolinate + NAD(P)+ + H2O  (system)
   Genes: WP_004894675.1
   Evidence: PMID 4378965

3. diaminopimelate decarboxylase, EC 4.1.1.20
   meso-diaminopimelate + H+ → CO2 + L-lysine  (system)
   Genes: WP_004894667.1

4. aspartate kinase;aspartokinase, EC 2.7.2.4
   ATP + L-aspartate → ADP + L-aspartyl-4-phosphate  (system)
   Genes: WP_004894666.1

5. aspartate semialdehyde dehydrogenase;aspartate-beta-semialdehyde dehydrogenase;aspartate-semialdehyde dehydrogenase, EC 1.2.1.11
   L-aspartate 4-semialdehyde + NADP+ + phosphate ⇌ L-aspartyl-4-phosphate + NADPH + H+  (system)
   Genes: WP_004894679.1